Nitrogen cycle - Guillardia theta
KEGG pathway gtt01310
Organism: Guillardia theta (Eukaryotes > Protists > other Eukaryota > Cryptomonads)
Derived from the reference map by orthology, which does not show that the pathway is active here.
Class: Pathway map

This map is essentially the same as map00910 Nitrogen metabolism, but an emphasis here is how chemical compounds are transformed as a biogeochemical cycle and how different microorganisms are involved in specific transformation processes represented by KEGG module M numbers. They include: nitrogen fixation of converting atmospheric nitrogen to ammonia by diazotrophs, such as Rhizobium and Klebsiella, nitrification or oxidation of ammonia to nitrite and nitrate by denitrifying bacteria, such as Nitrosospira, denitrification or reduction of nitrate ultimately to molecular nitrogen by denitrifying bacteria, such as Pseudomonas, dissimilatory nitrate reduction from nitrate to ammonia by many bacteria including Enterobacteria, and annamox or anaerobic ammonium oxidation for conversion of nitrite and ammonium ion directly to molecular nitrogen by certain Planctomycetota. In the nitrogen cycle, eukaryotes are involved only in the energy-consuming assimilatory nitrate reduction. More details of organism groups responsible for each transformation step can be viewed from Taxonomy mapping.

## Reactions
Nitrite => Ammonia. Ammonia + 2 H2O + 6 Oxidized ferredoxin <=> Nitrite + 6 Reduced ferredoxin + 6 H+ (R00790, EC 1.7.7.1). Catalysed by ferredoxin-nitrite reductase: GUITHDRAFT_81582.
